De Novo Triacylglycerol Biosynthesis TG(i-21:0/i-24:0/13:0) (PW150390)

Organism: Mus musculus
Category: Metabolic
Propagated by homology from PW042456

Summary:
A triglyceride (TG, triacylglycerol, TAG, or triacylglyceride) is an ester derived from glycerol and three fatty acids. Triglycerides are the main constituents of body fat in humans and other animals, as well as vegetable fat. They are also present in the blood to enable the bidirectional transference of adipose fat and blood glucose from the liver, and are a major component of human skin oils. (Wikipedia) De novo biosynthesis of triglycerides is also known as the phosphatidic acid pathway, and it is mainly associated with the liver and adipose tissue. All membrane-localized enzymes are coloured dark green in the image. First, dihydroxyacetone phosphate (or glycerone phosphate) from glycolysis is used by the cytosolic enzyme glycerol-3-phosphate dehydrogenase [NAD(+)] to synthesize sn-glycerol 3-phosphate. Second, the mitochondrial outer membrane enzyme glycerol-3-phosphate acyltransferase esterifies an acyl-group to the sn-1 position of sn-glycerol 3-phosphate to form 1-acyl-sn-glycerol 3-phosphate (lysophosphatidic acid or LPA). The next three steps are localized to the endoplasmic reticulum membrane. The enzyme 1-acyl-sn-glycerol-3-phosphate acyltransferase converts LPA into phosphatidic acid (1,2-diacyl-sn-glycerol 3-phosphate) by esterifying an acyl-group to the sn-2 position of the glycerol backbone. Next, magnesium-dependent phosphatidate phosphatase catalyzes the conversion of phosphatidic acid into diacylglycerol. Last, the enzyme diacylglycerol O-acyltransferase synthesizes triacylglycerol from diacylglycerol and a fatty acyl-CoA.

Proteins:
Glycerol-3-phosphate dehydrogenase [NAD(+)], cytoplasmic (Gpd1, P13707)

Metabolites:
Coenzyme A; DG(i-21:0/i-24:0/0:0); Dihydroxyacetone phosphate; Glycerol 3-phosphate; Hydrogen Ion; Isoheneicosanoyl-CoA; Isotetracosanoyl-CoA; LysoPA(i-21:0/0:0); NAD; NADH; PA(i-21:0/i-24:0); Phosphate; TG(i-21:0/i-24:0/13:0); Tridecanoyl-CoA; Water

Reactions among these elements:
1. Dihydroxyacetone phosphate + NADH => Glycerol 3-phosphate + NAD; catalyst: Glycerol-3-phosphate dehydrogenase [NAD(+)], cytoplasmic (Gpd1)
2. Isoheneicosanoyl-CoA + Glycerol 3-phosphate => Coenzyme A + LysoPA(i-21:0/0:0); catalyst: Glycerol-3-phosphate acyltransferase (Gpam)
3. LysoPA(i-21:0/0:0) + Isotetracosanoyl-CoA => Coenzyme A + PA(i-21:0/i-24:0); catalyst: 1-Acyl-sn-glycerol-3-phosphate acyltransferase (Agpat2)
4. PA(i-21:0/i-24:0) + Water => DG(i-21:0/i-24:0/0:0) + Phosphate; catalyst: Phosphatidate phosphatase (Lpin1)
5. DG(i-21:0/i-24:0/0:0) + Tridecanoyl-CoA => TG(i-21:0/i-24:0/13:0) + Coenzyme A; catalyst: Diacylglycerol O-acyltransferase